One subsystem of EMBL GEMs Enterococcus mundtii QU 25 QU25, a genome-scale metabolic model of Enterococcus mundtii QU 25 QU25: 5 reactions and 5 genes.
The model file names no subsystems; reactions are grouped by the subsystem or pathway that their identifiers have in BiGG, VMH, KEGG or MetaCyc, so a group may be only a fragment of its pathway.

1. Beta-glucoside kinase
   ATP + H2O + Cellobiose => ADP + D-Glucose 6-phosphate + D-Glucose + H+  (cytosol)
   Genes: WP_023520035.1

2. Beta-fructofuranosidase
   H2O + Alpha,alpha'-Trehalose 6-phosphate => D-Fructose + D-Glucose 6-phosphate  (cytosol)
   Genes: EM4838_RS00995 [WP_023519077_1]

3. Maltose 6  phosphate glucosidase, EC 3.2.1.122
   H2O + Maltose 6'-phosphate => D-Glucose 6-phosphate + D-Glucose  (cytosol)
   Genes: EM4838_RS00995 [WP_023519077_1]

4. Alpha glucosidase, EC 3.2.1.20
   H2O + Maltose => 2 D-Glucose  (cytosol)
   Genes: WP_023519034.1 or WP_023519674.1

5. Maltose phosphorylase, EC 2.4.1.8
   Maltose + Phosphate => D-Glucose + Beta D Glucose 1 phosphate  (cytosol)
   Genes: WP_023519061.1

Subsystem: Starch and sucrose metabolism